A KEGG organism pathway
Organism: Pseudonocardia sp. HH130629-09 (Prokaryotes > Bacteria > Actinomycetota > Pseudonocardia)
Genes are placed on KEGG's reference pathway by orthology. The organism may not use every step.

## Reactions
  Anthraniloyl-CoA => 2-Methylquinolin-4-ol. Anthraniloyl-CoA + 2 Malonyl-CoA <=> 2-Methylquinolin-4-ol + 3 CO2 + 3 CoA (R12049, EC 2.3.1.-). Catalysed by acyl carrier protein: XF36_05995.
  O-Phospho-L-serine => N-[(2S)-2-Amino-2-carboxyethyl]-L-glutamate. O-Phospho-L-serine + L-Glutamate <=> N-[(2S)-2-Amino-2-carboxyethyl]-L-glutamate + Orthophosphate (R11705, EC 2.5.1.140). Catalysed by N-(2-amino-2-carboxyethyl)-L-glutamate synthase: XF36_12295.

The pathway described above: Biosynthesis of various antibiotics - Pseudonocardia sp. HH130629-09
KEGG pathway pseh00998
Class: Metabolism > Biosynthesis of other secondary metabolites
